Organism: Homo sapiens
Category: Metabolic

Description:
A triglyceride (TG, triacylglycerol, TAG, or triacylglyceride) is an ester derived from glycerol and three fatty acids. Triglycerides are the main constituents of body fat in humans and other animals, as well as vegetable fat. They are also present in the blood to enable the bidirectional transference of adipose fat and blood glucose from the liver, and are a major component of human skin oils. (Wikipedia) De novo biosynthesis of triglycerides is also known as the phosphatidic acid pathway, and it is mainly associated with the liver and adipose tissue. All membrane-localized enzymes are coloured dark green in the image. First, dihydroxyacetone phosphate (or glycerone phosphate) from glycolysis is used by the cytosolic enzyme glycerol-3-phosphate dehydrogenase [NAD(+)] to synthesize sn-glycerol 3-phosphate. Second, the mitochondrial outer membrane enzyme glycerol-3-phosphate acyltransferase esterifies an acyl-group to the sn-1 position of sn-glycerol 3-phosphate to form 1-acyl-sn-glycerol 3-phosphate (lysophosphatidic acid or LPA). The next three steps are localized to the endoplasmic reticulum membrane. The enzyme 1-acyl-sn-glycerol-3-phosphate acyltransferase converts LPA into phosphatidic acid (1,2-diacyl-sn-glycerol 3-phosphate) by esterifying an acyl-group to the sn-2 position of the glycerol backbone. Next, magnesium-dependent phosphatidate phosphatase catalyzes the conversion of phosphatidic acid into diacylglycerol. Last, the enzyme diacylglycerol O-acyltransferase synthesizes triacylglycerol from diacylglycerol and a fatty acyl-CoA.

Steps:
1. NADH + Dihydroxyacetone phosphate + Hydrogen Ion => NAD + Glycerol 3-phosphate; catalyst: Glycerol-3-phosphate dehydrogenase [NAD(+)], cytoplasmic (GPD1)
2. Decanoyl-CoA + Glycerol 3-phosphate => Coenzyme A + LPA(10:0/0:0); catalyst: Glycerol-3-phosphate acyltransferase 1, mitochondrial (GPAM)
3. Lauroyl-CoA + LPA(10:0/0:0) => Coenzyme A + PA(10:0/12:0); catalyst: 1-acyl-sn-glycerol-3-phosphate acyltransferase alpha (AGPAT1)
4. PA(10:0/12:0) + Water => DG(10:0/12:0/0:0) + Phosphate; catalyst: Phosphatidate phosphatase LPIN1 (LPIN1)
5. Anteisopentadecanoyl-CoA + DG(10:0/12:0/0:0) => Coenzyme A + TG(10:0/12:0/a-15:0); catalyst: Diacylglycerol O-acyltransferase 1 (DGAT1)

Linked pathways:
Glycolysis via Dihydroxyacetone phosphate

Proteins:
Glycerol-3-phosphate acyltransferase 1, mitochondrial (GPAM, Q9HCL2); Glycerol-3-phosphate dehydrogenase [NAD(+)], cytoplasmic (GPD1, P21695); 1-acyl-sn-glycerol-3-phosphate acyltransferase alpha (AGPAT1, Q99943); Diacylglycerol O-acyltransferase 1 (DGAT1, O75907); Phosphatidate phosphatase LPIN1 (LPIN1, Q14693)

Metabolites:
Anteisopentadecanoyl-CoA; Coenzyme A; DG(10:0/12:0/0:0); Decanoyl-CoA; Dihydroxyacetone phosphate; Glycerol 3-phosphate; Hydrogen Ion; LPA(10:0/0:0); Lauroyl-CoA; NAD; NADH; PA(10:0/12:0); Phosphate; TG(10:0/12:0/a-15:0); Water

References:
PMID 18238778, PMID 21873652, PMID 16214399, PMID 8944226, PMID 24549054, PMID 7772607, PMID 14702039, PMID 17974005

Pathway: De Novo Triacylglycerol Biosynthesis TG(10:0/12:0/a-15:0) (SMP0031719, PW032618)